EMBL GEMs Enterorhabdus mucosicola DSM 19490: Folate Metabolism
Organism: Enterorhabdus mucosicola DSM 19490
6 reactions and 5 genes.
The model file names no subsystems; reactions are grouped by the subsystem or pathway that their identifiers have in BiGG, VMH, KEGG or MetaCyc, so a group may be only a fragment of its pathway.

reaction | equation | compartment | EC | gene rule | PMID
AKP1: Alkaline phosphatase  Dihydroneopterin | 2-Amino-4-hydroxy-6-(erythro-1,2,3-trihydroxypropyl)dihydropteridine triphosphate + 3 H2O → Dihydroneopterin + 2 H+ + 3 Phosphate | cytosol | 3.1.3.1 | WP_084636577.1 | -
FTHFLi: Formate-tetrahydrofolate ligase | ATP + Formate + 5,6,7,8-Tetrahydrofolate → 10-Formyltetrahydrofolate + ADP + Phosphate | cytosol | 6.3.4.3 | WP_028026944.1 | -
MTHFC: Methenyltetrahydrofolate cyclohydrolase | H2O + 5,10-Methenyltetrahydrofolate ⇌ 10-Formyltetrahydrofolate + H+ | cytosol | 3.5.4.9 | WP_028026946.1 or WP_051191000.1 | -
GCALDD: Glycolaldehyde dehydrogenase | Glycolaldehyde + H2O + Nicotinamide adenine dinucleotide → Glycolate + 2 H+ + Nicotinamide adenine dinucleotide - reduced | cytosol | 1.2.1.21 | - | -
MTHFD: Methylenetetrahydrofolate dehydrogenase (NADP) | 5,10-Methylenetetrahydrofolate + Nicotinamide adenine dinucleotide phosphate ⇌ 5,10-Methenyltetrahydrofolate + Nicotinamide adenine dinucleotide phosphate - reduced | cytosol | 1.5.1.5 | WP_028026946.1 | -
MTHFR3: 5 10 methylenetetrahydrofolatereductase  NADPH | 2 H+ + 5,10-Methylenetetrahydrofolate + Nicotinamide adenine dinucleotide phosphate - reduced → 5-Methyltetrahydrofolate + Nicotinamide adenine dinucleotide phosphate | cytosol | 1.5.1.20 | WP_028027637.1 | -

Genes: WP_084636577.1, WP_028026944.1, WP_028026946.1, WP_051191000.1, WP_028027637.1